Fatty acid oxidation in Gordonibacter pamelaeae
Subsystem of Gordonibacter_pamelaeae_7_10_1_bT_DSM_19378 (TobyL98/RP2_gutFBA), a genome-scale metabolic model of Gordonibacter pamelaeae. It holds 13 reactions and 4 genes.

- Acetyl-CoA + acyl carrier protein <=> CoA + Acetyl-ACP in the cytosol. Acetyl-CoA ACP transacylase (EC 2.3.1.-, 2.3.1.179, 2.3.1.180), encoded by 657308.3.peg.1118 and 657308.3.peg.1741.
- CoA + ATP + tetradecanoate (n-C14:0) <=> AMP + Diphosphate + Tetradecanoyl-CoA (n-C14:0CoA) in the cytosol. fatty-acid--CoA ligase (tetradecanoate), encoded by 657308.3.peg.1517 or 657308.3.peg.1993.
- CoA + ATP + Hexadecanoate (n-C16:0) <=> AMP + Diphosphate + Palmitoyl-CoA (n-C16:0CoA) in the cytosol. fatty-acid--CoA ligase (hexadecanoate) (EC 6.2.1.3), encoded by 657308.3.peg.1517 or 657308.3.peg.1993.
- CoA + ATP + Hexadecenoate (n-C16:1) <=> AMP + Diphosphate + Hexadecenoyl-CoA (n-C16:1CoA) in the cytosol. fatty-acid--CoA ligase (hexadecenoate), encoded by 657308.3.peg.1517 or 657308.3.peg.1993.
- CoA + ATP + octadecanoate (n-C18:0) <=> AMP + Diphosphate + Stearoyl-CoA (n-C18:0CoA) in the cytosol. fatty-acid--CoA ligase (octadecanoate) (EC 6.2.1.3), encoded by 657308.3.peg.1517 or 657308.3.peg.1993.
- CoA + ATP + octadecenoate (n-C18:1) <=> AMP + Diphosphate + Octadecenoyl-CoA (n-C18:1CoA) in the cytosol. fatty-acid--CoA ligase (octadecenoate), encoded by 657308.3.peg.1517 or 657308.3.peg.1993.
- CoA + ATP + Fatty acid (Anteiso-C15:0) <=> AMP + Diphosphate + fa4coa,Anteiso-C15:0 CoA Anteisopentadecanoyl-CoA in the cytosol. fatty-acid--CoA ligase (ANTEISO15), encoded by 657308.3.peg.1517 or 657308.3.peg.1993.
- CoA + ATP + Fatty acid (Anteiso-C17:0) <=> AMP + Diphosphate + fa12coa,Anteiso-C17:0 CoA Anteisoheptadecanoyl-CoA in the cytosol. fatty-acid--CoA ligase (ANTEISO17), encoded by 657308.3.peg.1517 or 657308.3.peg.1993.
- CoA + ATP + Fatty acid (Iso-C14:0) <=> AMP + Diphosphate + fa1coa,Iso-C14:0 CoA Isotetradecanoyl-CoA in the cytosol. fatty-acid--CoA ligase (ISO14), encoded by 657308.3.peg.1517 or 657308.3.peg.1993.
- CoA + ATP + Fatty acid (Iso-C15:0) <=> AMP + Diphosphate + fa3coa,Iso-C15:0 CoA Isopentadecanoyl-CoA in the cytosol. fatty-acid--CoA ligase (ISO15), encoded by 657308.3.peg.1517 or 657308.3.peg.1993.
- CoA + ATP + Fatty acid (iso-C16:0) <=> AMP + Diphosphate + fa6coa,Iso-C16:0 CoA Isohexadecanoyl-CoA in the cytosol. fatty-acid--CoA ligase (ISO16), encoded by 657308.3.peg.1517 or 657308.3.peg.1993.
- CoA + ATP + Fatty acid (Iso-C17:0) <=> AMP + Diphosphate + fa11coa, Iso-C17:0 CoA Isoheptadecanoyl-CoA in the cytosol. fatty-acid--CoA ligase (ISO17), encoded by 657308.3.peg.1517 or 657308.3.peg.1993.
- acyl carrier protein + Malonyl-CoA <=> CoA + Malonyl-[acyl-carrier protein] in the cytosol. Malonyl-CoA-ACP transacylase (EC 2.3.1.-, 2.3.1.0, 2.3.1.39), no gene assigned.

Genes: 657308.3.peg.1118, 657308.3.peg.1741, 657308.3.peg.1517, 657308.3.peg.1993